One subsystem of AGORA2 Enterococcus faecalis SF1592, a genome-scale metabolic model of Enterococcus faecalis SF1592, version 2.01: 11 reactions and 12 genes.

reaction | equation | compartment | EC | gene rule | PMID
adenylsuccinate lyase | N6-(1,2-Dicarboxyethyl)-AMP ⇌ AMP + Fumarate | cytosol | 4.3.2.2 | UCY_RS15390 | -
adenylosuccinate lyase | (S)-2-[5-Amino-1-(5-phospho-D-ribosyl)imidazole-4-carboxamido]succinate ⇌ 5-Amino-1-(5-Phospho-D-ribosyl)imidazole-4-carboxamide + Fumarate | cytosol | 4.3.2.2 | UCY_RS15390 | -
Phosphoribosylaminoimidazolecarboxamide Formyltransferase | 10-Formyltetrahydrofolate + 5-Amino-1-(5-Phospho-D-ribosyl)imidazole-4-carboxamide ⇌ 5-Formamido-1-(5-phospho-D-ribosyl)imidazole-4-carboxamide + 5,6,7,8-Tetrahydrofolate | cytosol | 2.1.2.3 | 1158630.3.1699_12.peg | -
IMP Cyclohydrolase | H2O + IMP ⇌ 5-Formamido-1-(5-phospho-D-ribosyl)imidazole-4-carboxamide | cytosol | 2.1.2.3, 3.5.4.10 | 1158630.3.1699_12.peg | -
Glutamine Phosphoribosyldiphosphate Amidotransferase | L-glutamine + H2O + 5-Phospho-alpha-D-ribose 1-diphosphate → L-glutamate + Diphosphate + 5-Phospho-beta-D-ribosylamine | cytosol | 2.4.2.14 | 1158630.3.1702.peg | -
phosphoribosylglycinamide synthetase | ATP + Glycine + 5-Phospho-beta-D-ribosylamine → ADP + N1-(5-Phospho-D-ribosyl)glycinamide + H+ + phosphate | cytosol | 6.3.4.13 | 1158630.3.1698.peg | -
phosphoribosylglycinamide formyltransferase, irreversible | 10-Formyltetrahydrofolate + N1-(5-Phospho-D-ribosyl)glycinamide → N2-Formyl-N1-(5-phospho-D-ribosyl)glycinamide + H+ + 5,6,7,8-Tetrahydrofolate | cytosol | 2.1.2.2 | 1158630.3.1700_3.peg | -
Phosphoribosylformylglycinamidine Synthase | ATP + N2-Formyl-N1-(5-phospho-D-ribosyl)glycinamide + L-glutamine + H2O → ADP + 2-(Formamido)-N1-(5-phospho-D-ribosyl)acetamidine + L-glutamate + H+ + phosphate | cytosol | 6.3.5.3 | 1158630.3.1703_5.peg or 1158630.3.1704_6.peg or 1158630.3.1705_7.peg | -
phosphoribosylaminoimidazole synthase | ATP + 2-(Formamido)-N1-(5-phospho-D-ribosyl)acetamidine → ADP + 5-amino-1-(5-phospho-D-ribosyl)imidazole + 2 H+ + phosphate | cytosol | 6.3.3.1 | 1158630.3.1701_8.peg | -
Phosphoribosylaminoimidazole carboxylase | 5-amino-1-(5-phospho-D-ribosyl)imidazole + ATP + Bicarbonate → 5-amino-1-(5-phospho-D-ribosyl)imidazole-4-carboxylate + ADP + H+ + phosphate | cytosol | 4.1.1.21 | 1158630.3.1707_9.peg or 1158630.3.2136_15.peg | -
phosphoribosylaminoimidazolesuccinocarboxamide synthase | 5-amino-1-(5-phospho-D-ribosyl)imidazole-4-carboxylate + L-aspartate + ATP → (S)-2-[5-Amino-1-(5-phospho-D-ribosyl)imidazole-4-carboxamido]succinate + ADP + H+ + phosphate | cytosol | 6.3.2.6 | 1158630.3.1706_10.peg | -

Subsystem: Purine synthesis